beta-Alanine metabolism in an organism or community that the file does not name
Subsystem of Fluoroquinolone-degrading microbial community (Dengtongchu/Community_gsmm), a genome-scale metabolic model of an organism or community that the file does not name. It holds 9 reactions and 9 genes.
The model file names no subsystems; reactions are grouped by the subsystem or pathway that their identifiers have in BiGG, VMH, KEGG or MetaCyc, so a group may be only a fragment of its pathway.

1. Aspartate 1-decarboxylase, EC 4.1.1.11, 4.1.1.15
   L-Aspartate + H+ → Beta-Alanine + CO2  (cytosol)
   Genes: G_MEX5216551_1 [MEX5216551_1_Nitrospira_sp__isolate_NOB03]

2. Pantothenate synthase, EC 6.3.2.1
   Beta-Alanine + ATP + (R)-Pantoate → AMP + H+ + (R)-Pantothenate + Diphosphate  (cytosol)
   Genes: G_MEX5217986_1 [MEX5217986_1_Nitrospira_sp__isolate_NOB03]

3. Pantoate---beta-alanine ligase, EC 6.3.2.1
   Beta-Alanine + ATP + (R)-Pantoate → AMP + H+ + (R)-Pantothenate + Diphosphate  (cytosol)
   Genes: G_MEX5217986_1 [MEX5217986_1_Nitrospira_sp__isolate_NOB03]

4. 3-Hydroxypropionyl-CoA hydro-lyase, EC 4.2.1.116, 4.2.1.17
   3-Hydroxypropionyl-CoA ⇌ H2O + Propenoyl-CoA  (cytosol)
   Genes: G_MEX5218357_1 [MEX5218357_1_Nitrospira_sp__isolate_NOB03]

5. Aspartate 1-decarboxylase, EC 4.1.1.11, 4.1.1.15
   L-Aspartate + H+ → Beta-Alanine + CO2  (cytosol)
   Genes: G_MEX5213715_1 [MEX5213715_1_Nitrospiraceae_bacterium_isolate_NOB01]

6. 3-Hydroxypropionyl-CoA hydro-lyase, EC 4.2.1.116, 4.2.1.17
   3-Hydroxypropionyl-CoA ⇌ H2O + Propenoyl-CoA  (cytosol)
   Genes: G_MEX5215613_1 [MEX5215613_1_Nitrospiraceae_bacterium_isolate_NOB01]

7. Aspartate 1-decarboxylase, EC 4.1.1.11, 4.1.1.15
   L-Aspartate + H+ → Beta-Alanine + CO2  (cytosol)
   Genes: G_MEX5282240_1 [MEX5282240_1_Nitrospiraceae_bacterium_isolate_NOB02]

8. Pantothenate synthase, EC 6.3.2.1
   Beta-Alanine + ATP + (R)-Pantoate → AMP + H+ + (R)-Pantothenate + Diphosphate  (cytosol)
   Genes: G_MEX5280545_1 [MEX5280545_1_Nitrospiraceae_bacterium_isolate_NOB02] or G_MEX5281777_1 [MEX5281777_1_Nitrospiraceae_bacterium_isolate_NOB02]

9. 3-Hydroxypropionyl-CoA hydro-lyase, EC 4.2.1.116, 4.2.1.17
   3-Hydroxypropionyl-CoA ⇌ H2O + Propenoyl-CoA  (cytosol)
   Genes: G_MEX5281404_1 [MEX5281404_1_Nitrospiraceae_bacterium_isolate_NOB02]